AGORA2 Stenotrophomonas maltophilia EPM1: Sphingolipid metabolism
Organism: Stenotrophomonas maltophilia EPM1
7 reactions and 5 genes.

- N-Acetyl-D-galactosaminyl-1,4-beta-N-acetylneuraminyl-2,3-alpha-D- galactosyl-1,4-beta-D-glucosylceramide + Water <-> N-acetylneuraminate + GA2 in the cytosol. N-Acetyl-D-galactosaminyl-(N-acetylneuraminyl)-D-galactosyl-D-glucosylceramide Hydrolase, encoded by EPM1_RS18755 or WP_005412035.1 or EPM1_RS21575.
- beta-D-Galactosyl-1,4-beta-D-glucosylceramide + N-acetylneuraminate <-> alpha-N-acetylneuraminosyl-(2->3)-beta-D-galactosyl-(1->4)-beta-D-glucosylceramide(1-) + Water in the cytosol. (N-Acetylneuraminyl)-D-galactosyl-D-glucosylceramide hydrolase, encoded by WP_005412035.1 or EPM1_RS18755 or EPM1_RS21575.
- ceramide 1-phosphate(2-) + Water -> N-acylsphingosine + hydrogenphosphate in the cytosol. Phosphatidate Phosphatase (EC 3.1.3.4), encoded by otsB.
- CMP-2-aminoethylphosphonate + N-acylsphingosine <-> CMP + Ceramide ciliatine + 2 proton in the cytosol. CMP-2-aminoethylphosphonate: N-Acylsphingosine 2-aminoethylphosphonate transferase, encoded by WP_032967018.1.
- Water + sphingosine 1-phosphate(1-) -> hydrogenphosphate + sphingosine(1+) in the cytosol. Phosphatidate Phosphatase (EC 3.1.3.4), encoded by otsB.
- N-acetylneuraminosyl-D-galactosyl-N-acetyl-D-galactosaminyl-(N-acetylneuraminosyl)-D-galactosyl-D-glucosylceramide dianion + Water -> N-acetylneuraminate + ganglioside GM1 in the cytosol. Sialidase, Cytosol (Neu2), encoded by WP_005412035.1 or EPM1_RS18755 or EPM1_RS21575.
- Water + (2S,3R)-2-azaniumyl-3-hydroxyoctadecyl phosphate -> hydrogenphosphate + sphinganine(1+) in the cytosol. 3-Sn-Phosphatidate Phosphohydrolase Sphingolipid Metabolism (EC 3.1.3.4), encoded by otsB.

Genes: EPM1_RS18755, WP_005412035.1, EPM1_RS21575, WP_032967018.1, otsB